One subsystem of bin7.mdl (vicru93/Community-scale-metabolic-modelling-in-AD), a genome-scale metabolic model of an organism or community that the file does not name: 8 reactions and 8 genes.
The model file names no subsystems; reactions are grouped by the subsystem or pathway that their identifiers have in BiGG, VMH, KEGG or MetaCyc, so a group may be only a fragment of its pathway.

1. (R)-Mevalonate:NADP+ oxidoreductase (CoA acylating), EC 1.1.1.34
   2 NADPH + 2 H+ + HMG-CoA => 2 NADP + CoA + Mevalonic acid  (cytosol)

2. ATP:(R)-mevalonate 5-phosphotransferase, EC 2.7.1.36
   ATP + Mevalonic acid => ADP + H+ + 5-phosphomevalonate  (cytosol)
   Genes: bin7.fa_assembly.RAST.CDS.559_mRNA and bin7.fa_assembly.RAST.CDS.559

3. ATP:(R)-5-phosphomevalonate phosphotransferase, EC 2.7.4.2
   ATP + H+ + 5-phosphomevalonate => ADP + 5-diphosphomevalonate  (cytosol)
   Genes: bin7.fa_assembly.RAST.CDS.561 and bin7.fa_assembly.RAST.CDS.561_mRNA

4. ATP:(R)-5-diphosphomevalonate carboxy-lyase (adding ATP; isopentenyl-diphosphate-forming), EC 4.1.1.33
   ATP + 5-diphosphomevalonate => ADP + Phosphate + CO2 + Isopentenyldiphosphate  (cytosol)
   Genes: bin7.fa_assembly.RAST.CDS.560_mRNA and bin7.fa_assembly.RAST.CDS.560

5. Isopentenyl-diphosphate delta3-delta2-isomerase, EC 5.3.3.2
   Isopentenyldiphosphate <=> DMAPP  (cytosol)
   Genes: bin7.fa_assembly.RAST.CDS.562_mRNA and bin7.fa_assembly.RAST.CDS.562

6. Dimethylallyl-diphosphate:isopentenyl-diphosphate, EC 2.5.1.1
   Isopentenyldiphosphate + DMAPP => Geranyldiphosphate + PPi + H+  (cytosol)

7. Geranyl-diphosphate:isopentenyl-diphosphate geranyltrans-transferase, EC 2.5.1.10
   Isopentenyldiphosphate + Geranyldiphosphate => PPi + H+ + Farnesyldiphosphate  (cytosol)

8. (2E,6E)-farnesyl-diphosphate:isopentenyl-diphosphate farnesyltranstransferase (adding 3 isopentenyl units), EC 2.5.1.83
   3 Isopentenyldiphosphate + Farnesyldiphosphate => 3 PPi + 3 H+ + all-trans-Hexaprenyl diphosphate  (cytosol)

Subsystem: Terpenoid backbone biosynthesis